Pathway: Pentose phosphate pathway - Vibrio anguillarum M3
KEGG pathway lag00030
Organism: Vibrio anguillarum M3 (Prokaryotes > Bacteria > other Gammaproteobacteria > Vibrio)
Derived from the reference map by orthology, which does not show that the pathway is active here.
Class: Metabolism > Carbohydrate metabolism

The pentose phosphate pathway is a process of glucose turnover that produces NADPH as reducing equivalents and pentoses as essential parts of nucleotides. There are two different phases in the pathway. One is irreversible oxidative phase in which glucose-6P is converted to ribulose-5P by oxidative decarboxylation, and NADPH is generated. The other is reversible non-oxidative phase in which phosphorylated sugars are interconverted to generate xylulose-5P, ribulose-5P, and ribose-5P. Phosphoribosyl pyrophosphate (PRPP) formed from ribose-5P is an activated compound used in the biosynthesis of histidine and purine/pyrimidine nucleotides. This pathway map also shows the Entner-Doudoroff pathway where 6-P-gluconate is dehydrated and then cleaved into pyruvate and glyceraldehyde-3P.

[Pentose phosphate pathway (Pentose phosphate cycle) (module M00004, complete in this genome)]
1) beta-D-Glucose 6-phosphate => D-Glucono-1,5-lactone 6-phosphate. beta-D-Glucose 6-phosphate + NADP+ <=> D-Glucono-1,5-lactone 6-phosphate + NADPH + H+ (R02736, EC 1.1.1.363, 1.1.1.49). Catalysed by glucose-6-phosphate 1-dehydrogenase: N175_16640. Alternatively: beta-D-Glucose 6-phosphate + NAD+ <=> D-Glucono-1,5-lactone 6-phosphate + NADH + H+ (R10907, EC 1.1.1.363). Catalysed by glucose-6-phosphate 1-dehydrogenase: N175_16640.
2) D-Glucono-1,5-lactone 6-phosphate => 6-Phospho-D-gluconate. D-Glucono-1,5-lactone 6-phosphate + H2O <=> 6-Phospho-D-gluconate (R02035, EC 3.1.1.31). Catalysed by 6-phosphogluconolactonase: N175_16645; 6-phosphogluconolactonase: N175_07490.
3) 6-Phospho-D-gluconate => D-Ribulose 5-phosphate. 6-Phospho-D-gluconate + NADP+ <=> D-Ribulose 5-phosphate + CO2 + NADPH + H+ (R01528, EC 1.1.1.44). Catalysed by 6-phosphogluconate dehydrogenase: N175_16650. Alternatively: 6-Phospho-D-gluconate + NAD+ <=> D-Ribulose 5-phosphate + CO2 + NADH + H+ (R10221, EC 1.1.1.343). Catalysed by 6-phosphogluconate dehydrogenase: N175_16650.
4) D-Ribulose 5-phosphate <=> D-Xylulose 5-phosphate (R01529, EC 5.1.3.1). Catalysed by ribulose-phosphate 3-epimerase: N175_02855.
5) From the product of step 3: D-Ribulose 5-phosphate <=> D-Ribose 5-phosphate. D-Ribose 5-phosphate <=> D-Ribulose 5-phosphate (R01056, EC 5.3.1.6). Catalysed by ribose 5-phosphate isomerase A: N175_03670.
6) D-Ribose 5-phosphate + D-Xylulose 5-phosphate <=> Sedoheptulose 7-phosphate + D-Glyceraldehyde 3-phosphate. Sedoheptulose 7-phosphate + D-Glyceraldehyde 3-phosphate <=> D-Ribose 5-phosphate + D-Xylulose 5-phosphate (R01641, EC 2.2.1.1). Catalysed by transketolase: N175_15010.
7) Sedoheptulose 7-phosphate + D-Glyceraldehyde 3-phosphate <=> D-Erythrose 4-phosphate + D-Fructose 6-phosphate (R08575, EC 2.2.1.2). Catalysed by transaldolase: N175_15005.
8) D-Erythrose 4-phosphate + D-Xylulose 5-phosphate <=> D-Fructose 6-phosphate + D-Glyceraldehyde 3-phosphate. D-Fructose 6-phosphate + D-Glyceraldehyde 3-phosphate <=> D-Erythrose 4-phosphate + D-Xylulose 5-phosphate (R01067, EC 2.2.1.1). Catalysed by transketolase: N175_15010.
9) D-Fructose 6-phosphate <=> alpha-D-Glucose 6-phosphate. alpha-D-Glucose 6-phosphate <=> D-Fructose 6-phosphate (R13199, EC 5.3.1.9). Catalysed by glucose-6-phosphate isomerase: pgi (N175_14165).
10) alpha-D-Glucose 6-phosphate <=> beta-D-Glucose 6-phosphate (R02739, EC 5.3.1.9). Catalysed by glucose-6-phosphate isomerase: pgi.

[Entner-Doudoroff pathway, glucose-6P => glyceraldehyde-3P + pyruvate (module M00008, complete in this genome)]
1) beta-D-Glucose 6-phosphate => D-Glucono-1,5-lactone 6-phosphate. Reaction R02736 (N175_16640), as in step 1 of module M00004.
2) D-Glucono-1,5-lactone 6-phosphate => 6-Phospho-D-gluconate. Reaction R02035 (N175_16645, N175_07490), as in step 2 of module M00004.
3) 6-Phospho-D-gluconate => 2-Dehydro-3-deoxy-6-phospho-D-gluconate. 6-Phospho-D-gluconate <=> 2-Dehydro-3-deoxy-6-phospho-D-gluconate + H2O (R02036, EC 4.2.1.12). Catalysed by phosphogluconate dehydratase: N175_06185.
4) 2-Dehydro-3-deoxy-6-phospho-D-gluconate <=> D-Glyceraldehyde 3-phosphate + Pyruvate (R05605, EC 4.1.2.14). Catalysed by 2-dehydro-3-deoxyphosphogluconate aldolase / (4S)-4-hydroxy-2-oxoglutarate aldolase: N175_06200.

[Formaldehyde assimilation, ribulose monophosphate pathway (module M00345, partly present)]
1) D-Ribulose 5-phosphate + Formaldehyde <=> D-arabino-Hex-3-ulose 6-phosphate. Reaction R05338. No gene is listed for this step.
2) D-arabino-Hex-3-ulose 6-phosphate <=> D-Fructose 6-phosphate. Reaction R05339. No gene is listed for this step.
3) D-Fructose 6-phosphate => D-Fructose 1,6-bisphosphate. ATP + D-Fructose 6-phosphate <=> ADP + D-Fructose 1,6-bisphosphate (R00756, EC 2.7.1.11). Catalysed by 6-phosphofructokinase 1: N175_02570.
4) D-Fructose 1,6-bisphosphate <=> D-Glyceraldehyde 3-phosphate. D-Fructose 1,6-bisphosphate <=> Glycerone phosphate + D-Glyceraldehyde 3-phosphate (R01068, EC 4.1.2.13). Catalysed by fructose-bisphosphate aldolase, class II: N175_13505.

[Further reactions]
* D-Ribose 5-phosphate <=> 5-Phospho-alpha-D-ribose 1-diphosphate. ATP + D-Ribose 5-phosphate <=> AMP + 5-Phospho-alpha-D-ribose 1-diphosphate (R01049, EC 2.7.6.1). Catalysed by ribose-phosphate pyrophosphokinase: N175_05115.
* D-Fructose 1,6-bisphosphate => D-Fructose 6-phosphate. D-Fructose 1,6-bisphosphate + H2O <=> D-Fructose 6-phosphate + Orthophosphate (R00762, EC 3.1.3.11). Catalysed by fructose-1,6-bisphosphatase II: N175_02575; fructose-1,6-bisphosphatase I: N175_03290.
* alpha-D-Glucose 6-phosphate <=> beta-D-Fructose 6-phosphate (R02740, EC 5.3.1.9). Catalysed by glucose-6-phosphate isomerase: pgi.
* D-Gluconic acid => 6-Phospho-D-gluconate. ATP + D-Gluconic acid <=> ADP + 6-Phospho-D-gluconate (R01737, EC 2.7.1.12). Catalysed by gluconokinase: idnK (N175_06190).
* D-Ribose <=> D-Ribose 5-phosphate. ATP + D-Ribose <=> ADP + D-Ribose 5-phosphate (R01051, EC 2.7.1.15). Catalysed by ribokinase: N175_16680.
* alpha-D-Ribose 1-phosphate <=> D-Ribose 5-phosphate (R01057, EC 5.4.2.2, 5.4.2.7). Catalysed by phosphoglucomutase: N175_05505; phosphopentomutase: N175_04280.
* 2-Deoxy-D-ribose 1-phosphate <=> 2-Deoxy-D-ribose 5-phosphate (R02749, EC 5.4.2.7). Catalysed by phosphopentomutase: N175_04280.
* 2-Deoxy-D-ribose 5-phosphate <=> D-Glyceraldehyde 3-phosphate. 2-Deoxy-D-ribose 5-phosphate <=> D-Glyceraldehyde 3-phosphate + Acetaldehyde (R01066, EC 4.1.2.4). Catalysed by deoxyribose-phosphate aldolase: N175_04270.
* Deoxyribose <=> 2-Deoxy-D-ribose 5-phosphate. 2-Deoxy-D-ribose 5-phosphate + ADP <=> Deoxyribose + ATP (R02750, EC 2.7.1.15). Catalysed by ribokinase: N175_16680.

[Compounds on the reference map, across all species]
Pyruvate; D-Glucose; D-Fructose 6-phosphate; D-Ribose 5-phosphate; D-Glyceraldehyde 3-phosphate; 5-Phospho-alpha-D-ribose 1-diphosphate; D-Ribose; 3-Phospho-D-glycerate; D-Glucono-1,5-lactone; D-Ribulose 5-phosphate; 2-Dehydro-3-deoxy-D-gluconate; beta-D-Glucose; D-Xylulose 5-phosphate; D-Gluconic acid; D-Glycerate; D-Erythrose 4-phosphate; 6-Phospho-D-gluconate; D-Fructose 1,6-bisphosphate; D-Glyceraldehyde; alpha-D-Ribose 1-phosphate; 2-Phospho-D-glycerate; alpha-D-Glucose 6-phosphate; 2-Deoxy-D-ribose 1-phosphate; 2-Deoxy-D-ribose 5-phosphate; D-Ribose 1,5-bisphosphate; beta-D-Glucose 6-phosphate; D-Ribulose 1,5-bisphosphate; 6-Phospho-2-dehydro-D-gluconate; D-Glucono-1,5-lactone 6-phosphate; Deoxyribose; Sedoheptulose; 2-Amino-2-deoxy-D-gluconate; 2-Dehydro-3-deoxy-6-phospho-D-gluconate; Sedoheptulose 7-phosphate; D-arabino-Hex-3-ulose 6-phosphate; 2-Keto-D-gluconic acid; D-Glucosaminate-6-phosphate

[Modules complete in this genome]
* Pentose phosphate pathway (Pentose phosphate cycle) (M00004)
* PRPP biosynthesis, ribose-5P => PRPP (M00005)
* Pentose phosphate pathway, oxidative phase, glucose-6P => ribulose-5P (M00006)
* Pentose phosphate pathway, non-oxidative phase, fructose-6P => ribose-5P (M00007)
* Entner-Doudoroff pathway, glucose-6P => glyceraldehyde-3P + pyruvate (M00008)

[Related pathways]
* Glycolysis / Gluconeogenesis; Pentose and glucuronate interconversions; Galactose metabolism; Purine metabolism; Pyrimidine metabolism; Histidine metabolism; Glyoxylate and dicarboxylate metabolism; Vitamin B6 metabolism
